AGORA2 Actinomyces turicensis ACS 279 V Col4: Lysine metabolism
Organism: Actinomyces turicensis ACS 279 V Col4
10 reactions and 9 genes.

1. 4-hydroxy-tetrahydrodipicolinate synthase (4HTHDS)
   L-Aspartate 4-semialdehyde + Pyruvate ⇌ 4-hydroxy-tetrahydrodipicolinate + Water + proton  (cytosol)
   Genes: 883077.3.1534.peg

2. 4-hydroxy-tetrahydrodipicolinate reductase (4HTHDR)
   4-hydroxy-tetrahydrodipicolinate + proton + Nicotinamide adenine dinucleotide - reduced ⇌ Water + Nicotinamide adenine dinucleotide + 2,3,4,5-Tetrahydrodipicolinate  (cytosol)
   Genes: 883077.3.1536.peg

3. Dihydrodipicolinate reductase (NADPH), reversible (DHDPRyr), EC 1.3.1.26
   2,3-Dihydrodipicolinate + proton + Nicotinamide adenine dinucleotide phosphate - reduced ⇌ Nicotinamide adenine dinucleotide phosphate + 2,3,4,5-Tetrahydrodipicolinate  (cytosol)

4. tetrahydrodipicolinate succinylase (THDPS), EC 2.3.1.117
   Water + Succinyl-CoA + 2,3,4,5-Tetrahydrodipicolinate → Coenzyme A + N-Succinyl-2-L-amino-6-oxoheptanedioate  (cytosol)
   Genes: 883077.3.1186.peg
   MetaNetX MNXR5036

5. succinyldiaminopimelate transaminase (SDPTA), EC 2.6.1.17
   2-Oxoglutarate + N-Succinyl-LL-2,6-diaminoheptanedioate ⇌ L-glutamate + N-Succinyl-2-L-amino-6-oxoheptanedioate  (cytosol)
   Genes: 883077.3.1188_9.peg
   MetaNetX MNXR32377

6. Lysine biosynthesis AAA pathway 2/AcetylCoA to Lysine (ACCOALYS2)
   N2-Acetyl-L-aminoadipyl-delta-phosphate + Nicotinamide adenine dinucleotide phosphate - reduced → N2-Acetyl-L-aminoadipate semialdehyde + Nicotinamide adenine dinucleotide phosphate + hydrogenphosphate  (cytosol)
   Genes: g.28017.CDS.245
   MetaNetX MNXR22677

7. N-acetyl-L,L-diaminopimelate deacetylase (DAPDA), EC 3.5.1.47
   Water + N6-Acetyl-LL-2,6-diaminoheptanedioate ⇌ LL-2,6-Diaminoheptanedioate + Acetate  (cytosol)
   Genes: 883077.3.1520_17.peg
   MetaNetX MNXR6536

8. diaminopimelate epimerase (DAPE), EC 5.1.1.7
   LL-2,6-Diaminoheptanedioate ⇌ meso-2,6-Diaminoheptanedioate  (cytosol)
   Genes: g.28017.CDS.1036
   MetaNetX MNXR1432

9. diaminopimelate decarboxylase (DAPDC), EC 4.1.1.20
   meso-2,6-Diaminoheptanedioate + proton → Carbon dioxide + L-lysine  (cytosol)
   Genes: g.28017.CDS.1240
   MetaNetX MNXR1430

10. succinyl-diaminopimelate desuccinylase (SDPDS), EC 3.5.1.18
   Water + N-Succinyl-LL-2,6-diaminoheptanedioate → LL-2,6-Diaminoheptanedioate + Succinate  (cytosol)
   Genes: 883077.3.706.peg
   MetaNetX MNXR4792

Genes: 883077.3.1536.peg, 883077.3.1534.peg, g.28017.CDS.245, 883077.3.1520_17.peg, g.28017.CDS.1240, g.28017.CDS.1036, 883077.3.706.peg, 883077.3.1188_9.peg, 883077.3.1186.peg